Generated by homology with MetaCyc database (JunGeng/Microbiota-D3): Bifidobacterium shunt
Organism: Turicibacter sanguinis
12 reactions and 14 genes.

1. L-lactate dehydrogenase, EC 1.1.1.27
   (S)-lactate + NAD+ <-> NADH + H+ + pyruvate  (system)
   Genes: WP_055276240.1 or WP_055277714.1

2. glucokinase;alpha-D-glucopyranose 6-kinase;ATP:D-glucose 6-phosphotransferase;hexokinase, EC 2.7.1.1, 2.7.1.2
   ATP + D-Glucose -> ADP + D-glucose-6-phosphate + H+  (system)
   Genes: WP_055276242.1 or WP_082411188.1

3. phosphohexose isomerase;phosphoglucose isomerase;glucose-6-phosphate isomerase;Glucose-6-phosphate isomerase;glucose 6-phosphate isomerase, EC 5.3.1.9
   D-glucose-6-phosphate <-> beta-D-fructofuranose 6-phosphate  (system)
   Genes: WP_055244682.1

4. glyceraldehyde-3-phosphate dehydrogenase;NAD-dependent glyceraldehyde-3-phosphate dehydrogenase;NAD+-dependent glyceraldehyde-3-phosphate dehydrogenase;glyceraldehyde 3-phosphate dehydrogenase, EC 1.2.1.12
   D-glyceraldehyde 3-phosphate + NAD+ + phosphate <-> 3-phospho-D-glyceroyl-phosphate + NADH + H+  (system)
   Genes: WP_055243360.1

5. phosphoglycerate kinase;3-phosphoglycerate kinase, EC 2.7.2.3
   ATP + 3-phospho-D-glycerate <-> ADP + 3-phospho-D-glyceroyl-phosphate  (system)
   Genes: WP_055243362.1

6. acetate kinase, EC 2.7.2.1
   acetate + ATP <-> acetyl phosphate + ADP  (system)
   Genes: WP_055276481.1

7. 2,3-bisphosphoglycerate-independent phosphoglycerate mutase;2,3-bisphosphoglycerate-dependent phosphoglycerate mutase;cofactor-independent phosphoglycerate mutase, EC 5.4.2.12
   2-phospho-D-glycerate <-> 3-phospho-D-glycerate  (system)
   Genes: WP_055276022.1

8. enolase;phosphoglycerate enolase;phosphopyruvate hydratase, EC 4.2.1.11
   2-phospho-D-glycerate <-> phosphoenolpyruvate + H2O  (system)
   Genes: eno

9. pyruvate kinase, EC 2.7.1.40
   ADP + phosphoenolpyruvate + H+ -> ATP + pyruvate  (system)
   Genes: WP_055276458.1

10. transketolase;sedoheptulose-7-phosphate:D-glyceraldehyde-3-phosphate glycoaldehyde transferase, EC 2.2.1.1
   Sedoheptulose7-phosphate + D-glyceraldehyde 3-phosphate <-> ribose-5-phosphate + D-xylulose 5-phosphate  (system)
   Genes: WP_055276321.1

11. ribose-5-phosphate isomerase;ribose-5-phosphate isomerase A;ribose 5-phosphate isomerase, EC 5.3.1.6
   ribose-5-phosphate <-> D-ribulose 5-phosphate  (system)
   Genes: WP_055275171.1

12. ribulose-phosphate 3-epimerase;ribulose phosphate 3-epimerase;pentose-5-phosphate 3-epimerase, EC 5.1.3.1
   D-ribulose 5-phosphate <-> D-xylulose 5-phosphate  (system)
   Genes: WP_055274825.1

Genes: WP_055276240.1, WP_055277714.1, WP_055276242.1, WP_082411188.1, WP_055243360.1, WP_055276481.1, WP_055276022.1, eno, WP_055276321.1, WP_055274825.1, WP_055275171.1, WP_055243362.1, WP_055244682.1, WP_055276458.1